Pathway: O-Antigen nucleotide sugar biosynthesis - Chlamydia pneumoniae LPCoLN
KEGG pathway clp00541
Organism: Chlamydia pneumoniae LPCoLN (Prokaryotes > Bacteria > Chlamydiota > Chlamydia)
The steps and any description are KEGG's general ones. This genome's genes are matched to them by orthology.
Only part of this genome's gene assignments is listed here.
Class: Metabolism > Glycan biosynthesis and metabolism

CMP-KDO biosynthesis, ribulose-5P => CMP-KDO (module M00063, partly present):
Step 1: D-Ribulose 5-phosphate <=> D-Arabinose 5-phosphate. D-Arabinose 5-phosphate <=> D-Ribulose 5-phosphate (R01530, EC 5.3.1.13). Catalysed by arabinose-5-phosphate isomerase: CPK_ORF01041.
Step 2: D-Arabinose 5-phosphate => 3-Deoxy-D-manno-octulosonate 8-phosphate. 3-Deoxy-D-manno-octulosonate 8-phosphate + Orthophosphate <=> Phosphoenolpyruvate + D-Arabinose 5-phosphate + H2O (R03254, EC 2.5.1.55). Catalysed by 2-dehydro-3-deoxyphosphooctonate aldolase (KDO 8-P synthase): kdsA (CPK_ORF00126).
Step 3: 3-Deoxy-D-manno-octulosonate 8-phosphate => 3-Deoxy-D-manno-octulosonate. Reaction R03350.
Step 4: 3-Deoxy-D-manno-octulosonate => CMP-3-deoxy-D-manno-octulosonate. CTP + 3-Deoxy-D-manno-octulosonate <=> Diphosphate + CMP-3-deoxy-D-manno-octulosonate (R03351, EC 2.7.7.38). Catalysed by 3-deoxy-manno-octulosonate cytidylyltransferase (CMP-KDO synthetase): kdsB (CPK_ORF00744).

Further reactions:
- N-Acetyl-alpha-D-glucosamine 1-phosphate => UDP-N-acetyl-alpha-D-glucosamine. UTP + N-Acetyl-alpha-D-glucosamine 1-phosphate <=> Diphosphate + UDP-N-acetyl-alpha-D-glucosamine (R00416, EC 2.7.7.23). Catalysed by UDP-N-acetylglucosamine/UDP-N-acetylgalactosamine diphosphorylase: CPK_ORF00262.
